One subsystem of Thermincola_ferriacetica (FreilichLab/Supplementary_methanogenesis), a genome-scale metabolic model of Thermincola carboxydiphila: 6 reactions and 5 genes.
The model file names no subsystems; reactions are grouped by the subsystem or pathway that their identifiers have in BiGG, VMH, KEGG or MetaCyc, so a group may be only a fragment of its pathway.

1. 4-hydroxy-2-oxopentanoate pyruvate-lyase (acetaldehyde-forming), EC 4.1.3.39
   Pyruvate + Acetaldehyde <=> 4-Hydroxy-2-oxovalerate  (cytosol_0)

2. 2-oxopent-4-enoate hydratase, EC 4.2.1.80
   Oxopent-4-enoate + H2O <=> 4-Hydroxy-2-oxovalerate  (cytosol_0)

3. 2 Hydroxy 6 oxonona 2 4 diene 1 9 dioate succinylhydrolase, EC 3.7.1.-, 3.7.1.14
   H2O + 2-Hydroxy-6-oxonona-2,4-diene-1,9-dioate => Oxopent-4-enoate + Succinate + H+  (cytosol_0)
   Genes: fig_6666666_907786_peg_623

4. acetaldehyde:NAD+ oxidoreductase (CoA-acetylating), EC 1.2.1.10
   CoA + NAD + Acetaldehyde <=> Acetyl-CoA + H+ + NADH  (cytosol_0)
   Genes: fig_6666666_907786_peg_64 or fig_6666666_907786_peg_2764

5. L-Phenylalanine:2-oxoglutarate aminotransferase, EC 2.6.1.1, 2.6.1.5, 2.6.1.57
   L-Phenylalanine + 2-Oxoglutarate <=> L-Glutamate + Phenylpyruvate  (cytosol_0)
   Genes: fig_6666666_907786_peg_3422 or fig_6666666_907786_peg_2452

6. 2-hydroxy-6-ketononotrienedioate hydrolase, EC 3.7.1.-, 3.7.1.14
   2-Hydroxy-6-ketononatrienedioate + H2O => Oxopent-4-enoate + H+ + Fumarate  (cytosol_0)
   Genes: fig_6666666_907786_peg_623

Genes: fig_6666666_907786_peg_623, fig_6666666_907786_peg_64, fig_6666666_907786_peg_2764, fig_6666666_907786_peg_3422, fig_6666666_907786_peg_2452

Subsystem: Phenylalanine metabolism